A KEGG organism pathway
Organism: Staphylococcus aureus M1 (MRSA) (Prokaryotes > Bacteria > Bacilli > Staphylococcus)
Derived from the reference map by orthology, which does not show that the pathway is active here.

Reactions:
  Acetyl-CoA => Acetoacetyl-CoA. 2 Acetyl-CoA <=> CoA + Acetoacetyl-CoA (R00238, EC 2.3.1.9). Catalysed by acetyl-CoA C-acetyltransferase: BN843_3600, BN843_5690.
  2-Phosphoglycolate => Glycolate. 2-Phosphoglycolate + H2O <=> Glycolate + Orthophosphate (R01334, EC 3.1.3.18). Catalysed by phosphoglycolate phosphatase: BN843_5490, BN843_5660.
  Hydrogen peroxide => Oxygen. 2 Hydrogen peroxide <=> Oxygen + 2 H2O (R00009, EC 1.11.1.6). Catalysed by catalase: BN843_12500.
  Glycine => L-Serine. 5,10-Methylenetetrahydrofolate + Glycine + H2O <=> Tetrahydrofolate + L-Serine (R00945, EC 2.1.2.1). Catalysed by glycine hydroxymethyltransferase: BN843_21500.
  Hydroxypyruvate => D-Glycerate. D-Glycerate + NAD+ <=> Hydroxypyruvate + NADH + H+ (R01388, EC 1.1.1.26). Catalysed by glyoxylate reductase: BN843_8350.
  Glycine => Ammonia. Glycine + Tetrahydrofolate + NAD+ <=> 5,10-Methylenetetrahydrofolate + Ammonia + CO2 + NADH + H+ (R01221, EC 1.4.1.27). Catalysed by glycine cleavage system P protein (glycine dehydrogenase) subunit 1: BN843_15410; glycine cleavage system P protein (glycine dehydrogenase) subunit 2: BN843_15400; dihydrolipoyl dehydrogenase: BN843_10010, BN843_15240; glycine cleavage system T protein (aminomethyltransferase): BN843_15420; glycine cleavage system H protein: BN843_8080.
  Acetyl-CoA + Oxaloacetate <=> Citrate. Citrate + CoA <=> Acetyl-CoA + H2O + Oxaloacetate (R00351, EC 2.3.3.5). Catalysed by 2-methylcitrate synthase: BN843_16950.
  Citrate <=> cis-Aconitate. Citrate <=> cis-Aconitate + H2O (R01325, EC 4.2.1.3). Catalysed by aconitate hydratase A / 2-methylisocitrate dehydratase: BN843_12650.
  cis-Aconitate <=> Isocitrate. Isocitrate <=> cis-Aconitate + H2O (R01900, EC 4.2.1.3). Catalysed by aconitate hydratase A / 2-methylisocitrate dehydratase: BN843_12650.
  Formate <=> CO2. Formate + NAD+ <=> H+ + CO2 + NADH (R00519, EC 1.17.1.9). Catalysed by formate dehydrogenase: BN843_1820; formate dehydrogenase major subunit: BN843_23460.
  Glycolate <=> Glyoxylate. Glycolate + NAD+ <=> Glyoxylate + NADH + H+ (R00717, EC 1.1.1.26). Catalysed by glyoxylate reductase: BN843_8350.
  L-Glutamate => L-Glutamine. ATP + L-Glutamate + Ammonia <=> ADP + Orthophosphate + L-Glutamine (R00253, EC 6.3.1.2). Catalysed by glutamine synthetase: BN843_12170.
  D-Glycerate => 2-Phospho-D-glycerate. D-Glycerate + ATP <=> 2-Phospho-D-glycerate + ADP (R08572, EC 2.7.1.165). Catalysed by glycerate 2-kinase: BN843_24730, BN843_7420.
  Acetate => Acetyl-CoA. ATP + Acetate + CoA <=> AMP + Diphosphate + Acetyl-CoA (R00235, EC 6.2.1.1). Catalysed by acetyl-CoA synthetase: BN843_17360, BN843_26440.

Name of this pathway: Glyoxylate and dicarboxylate metabolism - Staphylococcus aureus M1 (MRSA)
KEGG pathway saum00630
Class: Metabolism > Carbohydrate metabolism

Modules complete in this genome:
  Glycine cleavage system (M00621)
